AGORA2 Bacillus cereus BDRD Cer4: Arginine and proline metabolism
Organism: Bacillus cereus BDRD Cer4
46 reactions and 79 genes.

- 5-Deoxyadenosine + H2O -> 5-deoxyribose + Adenine in the cytosol. 5-deoxyadenosine nuclosidase, no gene assigned.
- N(2)-acetyl-L-ornithine + 2-Oxoglutarate <-> 2-acetamido-5-oxopentanoate + L-glutamate in the cytosol. acetylornithine transaminase (EC 2.6.1.11), encoded by 526978.3.4060_7.peg.
- ATP + L-glutamate -> ADP + L-Glutamate 5-phosphate in the cytosol. glutamate 5-kinase (EC 2.7.2.11), encoded by 526978.3.2848.peg.
- L-Glutamate 5-phosphate + H+ + NADPH <-> L-Glutamate 5-semialdehyde + NADP+ + phosphate in the cytosol. Glutamate-5-semialdehyde dehydrogenase, reversible (EC 1.2.1.41), encoded by 526978.3.2849.peg.
- N(2)-acetyl-L-ornithine + L-glutamate <-> N-acetyl-L-glutamate(2-) + Ornithine in the cytosol. ornithine transacetylase (EC 2.3.1.35), encoded by 526978.3.2173_17.peg.
- N-acetyl-L-glutamate(2-) + ATP -> N-acetyl-L-gamma-glutamyl phosphate(3-) + ADP in the cytosol. acetylglutamate kinase (EC 2.7.2.8), encoded by 526978.3.4061_19_1.peg.
- 4-Aminobutanoate + L-arginine <-> 4-Guanidinobutanoate + Ornithine in the cytosol. L-Arginine:glycine amidinotransferase, encoded by WP_000667670.1 or BCERE0015_RS15880 or BCERE0015_RS02800.
- 4-Guanidinobutanoate + H2O <-> 4-Aminobutanoate + Urea in the cytosol. 4-Guanidinobutanoate amidinohydrolase, encoded by BCERE0015_RS21845.
- 2-Oxoglutarate + Ornithine -> L-Glutamate 5-semialdehyde + L-glutamate in the cytosol. ornithine transaminase (EC 2.6.1.13), encoded by BCERE0015_RS05485.
- S-Adenosyl-L-methionine + H+ -> S-Adenosylmethioninamine + CO2 in the cytosol. Adenosylmethionine Decarboxylase (EC 4.1.1.50), encoded by BCERE0015_RS25310 or BCERE0015_RS22420.
- Allophanate + H2O + 3 H+ -> 2 CO2 + 2 Ammonium in the cytosol. allophanate hydrolase (EC 3.5.1.54), encoded by BCERE0015_RS13695 and BCERE0015_RS13690.
- 4-Guanidinobutanamide + H2O -> 4-Guanidinobutanoate + Ammonium in the cytosol. amidase (EC 3.5.1.4), encoded by BCERE0015_RS20605.
- H2O + 2-Phenylacetamide -> Ammonium + phenylacetate in the cytosol. amidase (EC 3.5.1.4), encoded by BCERE0015_RS20605.
- Acetamide + H2O -> Acetate + Ammonium in the cytosol. amidase (EC 3.5.1.4), encoded by BCERE0015_RS20605.
- Acrylamide + H2O -> acrylate + Ammonium in the cytosol. amidase (EC 3.5.1.4), encoded by BCERE0015_RS20605.
- L-arginine + H2O -> L-citrulline + Ammonium in the cytosol. Arginine deiminase (EC 3.5.3.6), encoded by (BCERE0015_RS01840 or WP_000682331.1) or (BCERE0015_RS01840 or WP_000682331.1).
- L-arginine + H+ -> agmatinium(2+) + CO2 in the cytosol. arginine decarboxylase (EC 4.1.1.19), encoded by WP_001075300.1 or BCERE0015_RS19050 or WP_000084899.1.
- agmatinium(2+) + H2O -> N-Carbamoylputrescine + Ammonium in the cytosol. Agmantine deiminase (EC 3.5.3.12), encoded by WP_000709181.1.
- agmatinium(2+) + H2O -> Putrescine + Urea in the cytosol. agmatinase (EC 3.5.3.11), encoded by WP_001209831.1 or BCERE0015_RS26110.
- Putrescine + Spermidine <-> trimethylenediaminium + Homospermidine in the cytosol. Spermidine:putrescine 4-aminobutyltransferase, encoded by (WP_000103897.1 or BCERE0015_RS19450) or WP_000504788.1.
- 2 Putrescine <-> Homospermidine + Ammonium in the cytosol. Putrescine:putrescine 4-aminobutyltransferase (ammonia-forming), encoded by BCERE0015_RS19450 or WP_000103897.1.
- ATP + CO2 + Ammonium <-> ADP + Carbamoyl phosphate + 2 H+ in the cytosol. Carbamate kinase (EC 2.7.2.2), encoded by BCERE0015_RS01855 or WP_000113951.1.
- N(2)-acetyl-L-ornithine + Carbamoyl phosphate -> N-Acetyl-L-citrulline + phosphate in the cytosol. N-acetylornithine carbamoyltransferase (EC 2.1.3.9), encoded by BCERE0015_RS17640 or BCERE0015_RS15870 or WP_000193012.1 or WP_000019766.1.
- creatinine + H2O + H+ <-> N-Methylhydantoin + Ammonium in the cytosol. Creatinine iminohydrolase, encoded by WP_000258858.1 or BCERE0015_RS20200 or BCERE0015_RS15800.
- 2-Oxoglutarate + erythro-4-hydroxy-L-glutamate(1-) -> 4-hydroxy-2-oxoglutarate(2-) + L-glutamate in the cytosol. L-Erythro-4-Hydroxyglutamate:2-Oxoglutarate Aminotransferase (EC 2.6.1.1), encoded by WP_000761572.1 or BCERE0015_RS13835 or BCERE0015_RS18790 or BCERE0015_RS07490 or BCERE0015_RS09785 or WP_001175827.1.
- gamma-glutamyl-gamma-butyraldehyde + H2O + NADP+ <-> gamma-glutamyl-gamma aminobutyric acid + 2 H+ + NADPH in the cytosol. gamma-glutamyl-gamma aminobutyric acid dehydrogenase (EC 1.2.1.-), encoded by WP_000591709.1 or BCERE0015_RS11725 or WP_000414846.1 or BCERE0015_RS18575.
- gamma-glutamyl-gamma-butyraldehyde + H2O + NAD+ <-> gamma-glutamyl-gamma aminobutyric acid + 2 H+ + NADH in the cytosol. Gamma-glutamyl-gamma aminobutyric acid dehydrogenase, NAD (EC 1.2.1.-), encoded by BCERE0015_RS18575 or WP_000414846.1 or BCERE0015_RS11725 or WP_000591709.1.
- S-Adenosyl-L-methionine + [Myeline basic protein] L-arginine <-> S-Adenosyl-L-homocysteine + H+ + [Myeline basic protein] N(omega)-methyl-L-arginine in the cytosol. S-Adenosyl-L-methionine:[myelin-basic-protein]-arginine N-omega methyltransferase, encoded by WP_000649676.1.
- 5-Methylthioadenosine + H2O -> 5-Methylthio-D-ribose + Adenine in the cytosol. methylthioadenosine nucleosidase (EC 3.2.2.16), encoded by (BCERE0015_RS12270 or BCERE0015_RS14715 or WP_000151939.1 or BCERE0015_RS21345) and (BCERE0015_RS21345 or BCERE0015_RS12270 or BCERE0015_RS14715).
- 5-Methylthio-D-ribose + ATP -> 5-Methylthio-5-deoxy-D-ribose 1-phosphate + ADP + H+ in the cytosol. 5-methylthioribose kinase (EC 2.7.1.100), encoded by (BCERE0015_RS20610 or BCERE0015_RS01700) or WP_000033222.1.
- 5-Methylthio-5-deoxy-D-ribose 1-phosphate <-> 5-Methylthio-5-deoxy-D-ribulose 1-phosphate in the cytosol. 5-Methylthioribose-1-Phosphate Isomerase (EC 5.3.1.23), encoded by BCERE0015_RS01705 or WP_000104604.1 or BCERE0015_RS20615.
- 5-Methylthio-5-deoxy-D-ribulose 1-phosphate -> 2,3-diketo-5-methylthio-1-phosphopentane + H2O in the cytosol. 5-Methylthio-5-Deoxy-D-Ribulose 1-Phosphate Dehydratase (EC 4.2.1.109), encoded by BCERE0015_RS20585.
- L-arginine + H+ + NADPH + O2 -> H2O + NADP+ + N-(omega)-Hydroxyarginine in the cytosol. Nitric Oxide Synthase (Intermediate Forming) (EC 1.14.13.39), encoded by BCERE0015_RS26435 or WP_000047627.1.
- NADPH + 2 N-(omega)-Hydroxyarginine + 2 O2 -> 2 L-citrulline + 2 H2O + H+ + NADP+ + 2 Nitric oxide in the cytosol. N-(omega)-Hydroxyarginine,NADPH:oxygen oxidoreductase (nitric-oxide-forming) (EC 1.14.13.165), encoded by BCERE0015_RS26435 or WP_000047627.1.
- NADP+ + L-proline <-> 1-Pyrroline-5-carboxylate + 2 H+ + NADPH in the cytosol. L-ProlineNADP+ 5-oxidoreductase (EC 1.5.1.2), encoded by (WP_001041291.1 or WP_000956251.1 or BCERE0015_RS14910 or WP_000360723.1 or WP_000027249.1 or BCERE0015_RS20080 or BCERE0015_RS14145 or BCERE0015_RS00980) or BCERE0015_RS21565.
- 2-Oxoglutarate + O2 + L-proline -> trans-4-hydroxy-L-proline + CO2 + Succinate in the cytosol. L-Proline,2-oxoglutarate:oxygen oxidoreductase (4-hydroxylating) (EC 1.14.11.2), encoded by BCERE0015_RS19555.
- trans-4-hydroxy-L-proline <-> cis-4-Hydroxy-D-proline in the cytosol. trans-4-Hydroxy-L-proline 2-epimerase (EC 5.1.1.8), encoded by BCERE0015_RS14880.
- cis-4-Hydroxy-D-proline + O2 -> 1-Pyrroline-4-hydroxy-2-carboxylate + Hydrogen peroxide + H+ in the cytosol. cis-4-Hydroxy-D-proline:oxygen oxidoreductase (deaminating) (EC 1.4.3.3), encoded by BCERE0015_RS14875.
- 1-Pyrroline-4-hydroxy-2-carboxylate + H2O + H+ <-> 2,5-Dioxopentanoate + Ammonium in the cytosol. 1-Pyrroline-4-hydroxy-2-carboxylate aminohydrolase (decyclizing) (EC 3.5.4.22), encoded by BCERE0015_RS14890 or (BCERE0015_RS15805 or BCERE0015_RS20210).
- trans-4-hydroxy-L-proline + FAD <-> L-1-Pyrroline-3-hydroxy-5-carboxylate + FADH2 + H+ in the cytosol. Proline dehydrogenase (trans-4-Hydroxy-L-proline) (EC 1.5.99.8), encoded by BCERE0015_RS24300.
- NAD+ + L-proline -> 1-Pyrroline-5-carboxylate + 2 H+ + NADH in the cytosol. L-ProlineNAD+ 5-Oxidoreductase (EC 1.5.1.2, 1.5.99.8), encoded by BCERE0015_RS14145 or BCERE0015_RS00980 or BCERE0015_RS20080 or WP_000956251.1 or BCERE0015_RS14910 or WP_000027249.1 or WP_000360723.1 or WP_001041291.1.
- FAD + L-proline -> 1-Pyrroline-5-carboxylate + FADH2 + H+ in the cytosol. Proline Dehydrogenase (EC 1.5.-.-, 1.5.99.8), encoded by BCERE0015_RS24300.
- L-proline <-> D-proline in the cytosol. proline racemase (EC 5.1.1.4), encoded by (WP_001257541.1 or WP_001025560.1) or BCERE0015_RS14880.
- 2 H2O + 2 H+ + N2-Succinyl-L-arginine -> CO2 + 2 Ammonium + N2-Succinyl-L-ornithine in the cytosol. Succinylarginine dihydrolase (EC 2.6.1.69), encoded by BCERE0015_RS01840 or WP_000682331.1.
- Acetyl-CoA + Spermidine -> N(1)-acetylspermidinium(2+) + CoA + H+ in the cytosol. Spermidine acetyltransferase (EC 2.3.1.57), encoded by BCERE0015_RS23945 or WP_001071095.1.
- Acetyl-CoA + Spermidine -> CoA + H+ + N(8)-acetylspermidinium(2+) in the cytosol. Spermidine acetyltransferase (N8) (EC 2.3.1.57, 2.6.1.29), encoded by BCERE0015_RS23945 or WP_001071095.1.

Genes: BCERE0015_RS14890, BCERE0015_RS15805, BCERE0015_RS20210, BCERE0015_RS21845, BCERE0015_RS14880, BCERE0015_RS14875, 526978.3.4061_19_1.peg, BCERE0015_RS17640, BCERE0015_RS15870, WP_000193012.1, WP_000019766.1, 526978.3.4060_7.peg, BCERE0015_RS25310, BCERE0015_RS22420, WP_000709181.1, WP_001209831.1, BCERE0015_RS26110, BCERE0015_RS13695, BCERE0015_RS13690, BCERE0015_RS20605, WP_000667670.1, BCERE0015_RS15880, BCERE0015_RS02800, BCERE0015_RS01840, WP_000682331.1, WP_001075300.1, BCERE0015_RS19050, WP_000084899.1, BCERE0015_RS01855, WP_000113951.1, WP_000258858.1, BCERE0015_RS20200, BCERE0015_RS15800, WP_000761572.1, BCERE0015_RS13835, BCERE0015_RS18790, BCERE0015_RS07490, BCERE0015_RS09785, WP_001175827.1, 526978.3.2849.peg, WP_000591709.1, BCERE0015_RS11725, WP_000414846.1, BCERE0015_RS18575, 526978.3.2848.peg, WP_000649676.1, BCERE0015_RS20585, BCERE0015_RS12270, BCERE0015_RS14715, WP_000151939.1, BCERE0015_RS21345, BCERE0015_RS01705, WP_000104604.1, BCERE0015_RS20615, BCERE0015_RS20610, BCERE0015_RS01700, WP_000033222.1, BCERE0015_RS26435, WP_000047627.1, BCERE0015_RS05485, 526978.3.2173_17.peg, WP_001041291.1, WP_000956251.1, BCERE0015_RS14910, WP_000360723.1, WP_000027249.1, BCERE0015_RS20080, BCERE0015_RS14145, BCERE0015_RS00980, BCERE0015_RS21565, BCERE0015_RS19555, BCERE0015_RS24300, WP_001257541.1, WP_001025560.1, WP_000103897.1, BCERE0015_RS19450, WP_000504788.1, BCERE0015_RS23945, WP_001071095.1